superpathway of phospholipid biosynthesis II (plants) in Ectocarpus
Subsystem of phaeogem Ectocarpus sp3 FEMALE, a genome-scale metabolic model of Ectocarpus. It holds 3 reactions and 5 genes.

reaction | equation | compartment | EC | gene rule | PMID
2.7.8.11-RXN | a CDP-diacylglycerol + myo-inositol → a 1-phosphatidyl-1D-myo-inositol + CMP + H+ | cytosol | - | (Ecto_sp3_F_contig1145_1227_1) or (Ecto_sp3_F_contig983_17883_1) or (Ecto_sp3_F_contig1145_1227_1 and Ecto_sp3_F_contig983_17883_1) | -
PHOSPHASERSYN-RXN: CDP-diacylglycerol-L-serine O-phosphatidyltransferase | a CDP-diacylglycerol + L-serine → CMP + a phosphatidylserine + H+ | cytosol | - | (Ecto_sp3_F_contig58773_13795_1) or (Ecto_sp3_F_contig15784_3980_1) | -
RXN-1382: L-1-phosphatidylethanolamine:L-serine phosphatidyltransferase | a phosphatidylethanolamine + L-serine ⇌ a phosphatidylserine + ethanolamine | cytosol | - | (Ecto_sp3_F_contig796_16132_1) or (Ecto_sp3_F_contig15784_3980_1) | -